One subsystem of Sinorhizobium meliloti 1021 SEED model (ModelSEED/ProjectNotebooks), a genome-scale metabolic model of Sinorhizobium meliloti 1021: 15 reactions and 17 genes.

- NAD + L-Malate ⇌ NADH + Oxaloacetate + H+ in the cytosol. (S)-malate:NAD+ oxidoreductase (EC 1.1.1.37), encoded by peg.4350.
- H2O + Acetyl-CoA + Oxaloacetate → CoA + H+ + Citrate in the cytosol. Citrate oxaloacetate-lyase ((pro-3S)-CH2COO- -> acetyl-CoA) (EC 2.3.3.1), encoded by peg.2803.
- Citrate ⇌ Isocitrate in the cytosol. citrate hydro-lyase (EC 4.2.1.3), encoded by peg.4523.
- NADP + Isocitrate ⇌ NADPH + H+ + Oxalosuccinate in the cytosol. Isocitrate:NADP+ oxidoreductase (decarboxylating) (EC 1.1.1.42), encoded by peg.3086.
- H+ + Oxalosuccinate → CO2 + 2-Oxoglutarate in the cytosol. Oxalosuccinate:NADP+ oxidoreductase (decarboxylating) (EC 1.1.1.42), encoded by peg.3086.
- 2-Oxoglutarate + TPP + H+ → CO2 + 3-Carboxy-1-hydroxypropyl-ThPP in the cytosol. 2-Oxoglutarate:Thiamin diphosphate 2-oxidoreductase(decarboxylating (EC 1.2.4.2), encoded by peg.4347.
- Lipoamide + 3-Carboxy-1-hydroxypropyl-ThPP ⇌ TPP + S-Succinyldihydrolipoamide in the cytosol. 3-Carboxy-1-hydroxypropyl-ThPP:lipoamde (EC 1.2.4.2), encoded by peg.4347.
- Succinyl-CoA + Dihydrolipoamide ⇌ CoA + S-Succinyldihydrolipoamide in the cytosol. succinyl-CoA:enzyme N6-(dihydrolipoyl)lysine S-succinyltransferase (EC 2.3.1.61), encoded by peg.4346.
- Isocitrate ⇌ H2O + cis-Aconitate in the cytosol. isocitrate hydro-lyase (EC 4.2.1.3), encoded by peg.4523.
- Citrate ⇌ H2O + cis-Aconitate in the cytosol. citrate hydro-lyase (EC 4.2.1.3), encoded by peg.4523.
- Citrate ⇌ Acetate + Oxaloacetate in the cytosol. Citrate oxaloacetate-lyase ((pro-3S)-CH2COO- -->acetate) (EC 4.1.3.6), encoded by peg.4470.
- L-Malate ⇌ H2O + Fumarate in the cytosol. (S)-Malate hydro-lyase (EC 4.2.1.2), encoded by peg.3153.
- FAD + Succinate ⇌ Fumarate + FADH2 in the cytosol. Succinate:(acceptor) oxidoreductase (EC 1.3.99.1), encoded by peg.4363 and peg.4364 and peg.4365 and peg.4366.
- ATP + CoA + Succinate ⇌ ADP + Phosphate + Succinyl-CoA in the cytosol. Succinate:CoA ligase (ADP-forming) (EC 6.2.1.5), encoded by peg.4348 and peg.4349.
- NAD + Dihydrolipoamide ⇌ NADH + H+ + Lipoamide in the cytosol. Dihydrolipoamide:NAD+ oxidoreductase (EC 1.8.1.4), encoded by (peg.2744) or (peg.4229) or (peg.4342).

Subsystem: TCA Cycle